Lipids in an organism or community that the file does not name
Subsystem of SRR9205963.asm1 (Gibbons-Lab/2021_microbiome_course_data), a genome-scale metabolic model of an organism or community that the file does not name. It holds 5 reactions and 6 genes.
The model file names no subsystems; reactions are grouped by the subsystem or pathway that their identifiers have in BiGG, VMH, KEGG or MetaCyc, so a group may be only a fragment of its pathway.

reaction | equation | compartment | EC | gene rule | PMID
Acetyl CoA C acyltransferase  decanoyl CoA | Acetyl-CoA + Decanoyl CoA <=> 3-Oxododecanoyl-CoA + CoA | cytosol | 2.3.1.16 | - | -
Acyl CoA dehydrogenase  2 methylbutnoyl CoA | 2 2-Methylbutanoyl-CoA + O2 => 2 Trans-2-Methylbut-2-enoyl-CoA + 2 H2O | cytosol | 1.3.99.2 | k141_39_154 | -
Acyl CoA dehydrogenase  decanoyl CoA | Decanoyl CoA + NAD+ <=> Trans-Dec-2-enoyl-CoA + H+ + NADH | cytosol | 1.3.99.3 | k141_39_154 | -
Acyl-CoA dehydrogenase (hexadecanoyl-CoA) | NAD+ + Palmitoyl-CoA (n-C16:0CoA) <=> H+ + Trans-Hexadec-2-enoyl-CoA + NADH | cytosol | - | k141_39_154 | -
B-ketoacyl synthetase (n-C14:0) | Acetyl-CoA + 17 H+ + 6 Malonyl CoA + 12 NADPH => 6 CO2 + 7 CoA + 5 H2O + 12 NADP+ + Tetradecanoate (n-C14:0) | cytosol | 2.3.1.41 | (k141_19_83 and k141_37_33 and k141_49_57 and k141_6_8) or (k141_19_83 and k141_31_165 and k141_37_33 and k141_49_57 and k141_6_8) | -